A KEGG organism pathway
Organism: Escherichia coli K-12 MDS42 (Prokaryotes > Bacteria > Enterobacteria > Escherichia)
Genes are placed on KEGG's reference pathway by orthology. The organism may not use every step.

Genes
* ligA (ECMDS42_1962): DNA ligase, NAD(+)-dependent [K01972; EC 6.5.1.2]
* ligB (ECMDS42_3081): DNA ligase, NAD(+)-dependent [K01972; EC 6.5.1.2]
* dnaB (ECMDS42_3490): replicative DNA helicase [K02314; EC 5.6.2.3]
* dnaG (ECMDS42_2535): DNA primase [K02316; EC 2.7.7.101]
* polA (ECMDS42_3301): fused DNA polymerase I 5'->3' exonuclease\/3'->5' polymerase\/3'->5' exonuclease [K02335; EC 2.7.7.7]
* dnaE (ECMDS42_0171): DNA polymerase III alpha subunit [K02337; EC 2.7.7.7]
* dnaN (ECMDS42_3137): DNA polymerase III, beta subunit [K02338; EC 2.7.7.7]
* holC (ECMDS42_3698): DNA polymerase III, chi subunit [K02339; EC 2.7.7.7]
* holA (ECMDS42_0501): DNA polymerase III, delta subunit [K02340; EC 2.7.7.7]
* holB (ECMDS42_0920): DNA polymerase III, delta prime subunit [K02341; EC 2.7.7.7]
* dnaQ (ECMDS42_0203): DNA polymerase III epsilon subunit [K02342; EC 2.7.7.7]
* dnaX (ECMDS42_0369): DNA polymerase III\/DNA elongation factor III, tau and gamma subunits [K02343; EC 2.7.7.7]
* holD (ECMDS42_3728): DNA polymerase III, psi subunit [K02344; EC 2.7.7.7]
* holE (ECMDS42_1519): DNA polymerase III, theta subunit [K02345; EC 2.7.7.7]
* ssb (ECMDS42_3497): single-strand DNA-binding protein [K03111]
* rnhA (ECMDS42_0202): ribonuclease HI, degrades RNA of DNA-RNA hybrids [K03469; EC 3.1.26.4]
* rnhB (ECMDS42_0170): ribonuclease HII, degrades RNA of DNA-RNA hybrids [K03470; EC 3.1.26.4]

Name of this pathway: DNA replication - Escherichia coli K-12 MDS42
KEGG pathway ecok03030
Class: Genetic Information Processing > Replication and repair
